One subsystem of Methanothermobacter_A_sp_ (MetabioinfomicsLab/Sanguineti_2025_code), a genome-scale metabolic model of an organism or community that the file does not name: 6 reactions and 2 genes.

1. Acetate:CoA ligase (AMP-forming), EC 6.2.1.1
   ATP + CoA + Acetate → H+ + PPi + AMP + Acetyl-CoA  (cytosol)
   Genes: mca_mca_bin_63425_contig_128959_365_2260 or mca_mca_bin_63425_contig_86160_1306_2970
   KEGG R00235; MetaNetX MNXR95413

2. ATP:acetate adenylyltransferase, EC 6.2.1.1
   ATP + Acetate → PPi + Acetyl adenylate  (cytosol)
   Genes: mca_mca_bin_63425_contig_128959_365_2260 or mca_mca_bin_63425_contig_86160_1306_2970
   KEGG R00316; MetaNetX MNXR105307

3. acetyl adenylate:CoA acetyltransferase, EC 6.2.1.1
   CoA + Acetyl adenylate → H+ + AMP + Acetyl-CoA  (cytosol)
   Genes: mca_mca_bin_63425_contig_128959_365_2260 or mca_mca_bin_63425_contig_86160_1306_2970
   KEGG R00236; MetaNetX MNXR105304

4. Propanoate:CoA ligase (AMP-forming), EC 6.2.1.17
   ATP + CoA + Propionate → H+ + PPi + AMP + Propionyl-CoA  (cytosol)
   Genes: mca_mca_bin_63425_contig_128959_365_2260
   KEGG R00925; MetaNetX MNXR106753

5. ATP:propanoate adenylyltransferase, EC 6.2.1.17
   ATP + Propionate → PPi + Propionyladenylate  (cytosol)
   Genes: mca_mca_bin_63425_contig_128959_365_2260
   KEGG R01354; MetaNetX MNXR106947

6. Propionyladenylate:CoA propionyltransferase, EC 6.2.1.17
   CoA + Propionyladenylate → H+ + AMP + Propionyl-CoA  (cytosol)
   Genes: mca_mca_bin_63425_contig_128959_365_2260
   KEGG R00926; MetaNetX MNXR106754

Subsystem: seed.pwy555